# Phosphatidylcholine Biosynthesis PC(16:1(9Z)/18:1(9Z)) (SMP0070095, PW071111)

Organism: Mus musculus
Category: Metabolite Pathway / Metabolic
Propagated by homology from PW015210

## Summary
Phosphatidylcholines (PC) are a class of phospholipids that incorporate a phosphocholine headgroup into a diacylglycerol backbone. They are the most abundant phospholipid in eukaryotic cell membranes and has both structural and signalling roles. In eukaryotes, there exist two phosphatidylcholine biosynthesis pathways: the Kennedy pathway and the methylation pathway. The Kennedy pathway begins with the direct phosphorylation of free choline into phosphocholine followed by conversion into CDP-choline and subsequently phosphatidylcholine. It is the major synthesis route in animals. The methylation pathway involves the 3 successive methylations of phosphatidylethanolamine to form phosphatidylcholine. The first reaction of the Kennedy pathway involves the cytosol-localized enzyme choline/ethanolamine kinase catalyzing the conversion of choline into phosphocholine. Second, choline-phosphate cytidylyltransferase, localized to the endoplasmic reticulum membrane, catalyzes the conversion of phosphocholine to CDP-choline. Last, choline/ethanolaminephosphotransferase catalyzes phosphatidylcholine biosynthesis from CDP-choline. It requires either magnesium or manganese ions as cofactors. A parallel Kennedy pathway forms phosphatidylethanolamine from ethanolamine - the only difference being a different enzyme, ethanolamine-phosphate cytidylyltransferase, catalyzing the second step. Phosphatidylethanolamine is also synthesized from phosphatidylserine in the mitochondrial membrane by phosphatidylserine decarboxylase. Phosphatidylethanolamine funnels into the methylation pathway in which phosphatidylethanolamine N-methyltransferase (PEMT) then catalyzes three sequential N-methylation steps to convert phosphatidylethanolamine to phosphatidylcholine. PEMT uses S-adenosyl-L-methionine as a methyl donor.

## Reactions
1. PS(16:1(9Z)/18:1(9Z)) => Carbon dioxide + PE(16:1(9Z)/18:1(9Z)); enzyme: Phosphatidylserine decarboxylase proenzyme, mitochondrial (Pisd)
2. Transport: PE(16:1(9Z)/18:1(9Z)) [Endoplasmic Reticulum Membrane] => PE(16:1(9Z)/18:1(9Z)) [Mitochondrial membrane]
3. Transport: PE(16:1(9Z)/18:1(9Z)) [Mitochondrial Inner Membrane] => PE(16:1(9Z)/18:1(9Z)) [Mitochondrial membrane]
4. PE(16:1(9Z)/18:1(9Z)) + S-Adenosylmethionine => S-Adenosylhomocysteine + PE-NMe(16:1(9Z)/18:1(9Z)); enzyme: Phosphatidylethanolamine N-methyltransferase (Pemt)
5. PE-NMe(16:1(9Z)/18:1(9Z)) + S-Adenosylmethionine => S-Adenosylhomocysteine + PE-NMe2(16:1(9Z)/18:1(9Z)); enzyme: Phosphatidylethanolamine N-methyltransferase (Pemt); EC 2.1.1.71
6. S-Adenosylmethionine + PE-NMe2(16:1(9Z)/18:1(9Z)) => S-Adenosylhomocysteine + PC(16:1(9Z)/18:1(9Z)); enzyme: Phosphatidylethanolamine N-methyltransferase (Pemt); EC 2.1.1.71
7. Transport: PC(16:1(9Z)/18:1(9Z)) [Endoplasmic Reticulum Membrane] => PC(16:1(9Z)/18:1(9Z)) [Mitochondrial membrane]
8. Ethanolamine + Adenosine triphosphate => Adenosine diphosphate + Hydrogen Ion + O-Phosphoethanolamine; enzyme: Choline kinase alpha (Chka); EC 2.7.1.82
9. Cytidine triphosphate + O-Phosphoethanolamine => CDP-Ethanolamine + Pyrophosphate; enzyme: Ethanolamine-phosphate cytidylyltransferase (Pcyt2); EC 2.7.7.14
10. CDP-Ethanolamine + DG(16:1(9Z)/18:1(9Z)/0:0) => Cytidine monophosphate + PE(16:1(9Z)/18:1(9Z)); enzyme: Choline/ethanolaminephosphotransferase 1 (Cept1)
11. Choline + Adenosine triphosphate => Adenosine diphosphate + Phosphorylcholine; enzyme: Choline kinase alpha (Chka)
12. Cytidine triphosphate + Phosphorylcholine => CDP-Choline + Pyrophosphate; enzyme: Choline-phosphate cytidylyltransferase A (Pcyt1a); EC 2.7.7.15
13. DG(16:1(9Z)/18:1(9Z)/0:0) + CDP-Choline => Cytidine monophosphate + PC(16:1(9Z)/18:1(9Z)) + Hydrogen Ion; enzyme: Choline/ethanolaminephosphotransferase 1 (Cept1)

## Proteins
Choline-phosphate cytidylyltransferase A (Pcyt1a, P49586); Ethanolamine-phosphate cytidylyltransferase (Pcyt2, Q922E4); Choline kinase alpha (Chka, O54804); Choline/ethanolaminephosphotransferase 1 (Cept1, Q8BGS7); Phosphatidylethanolamine N-methyltransferase (Pemt, Q61907); Phosphatidylserine decarboxylase proenzyme, mitochondrial (Pisd, Q8BSF4)

## Metabolites
Adenosine diphosphate; Adenosine triphosphate; CDP-Choline; CDP-Ethanolamine; Carbon dioxide; Choline; Cytidine monophosphate; Cytidine triphosphate; DG(16:1(9Z)/18:1(9Z)/0:0); Ethanolamine; Hydrogen Ion; O-Phosphoethanolamine; PC(16:1(9Z)/18:1(9Z)); PE(16:1(9Z)/18:1(9Z)); PE-NMe(16:1(9Z)/18:1(9Z)); PE-NMe2(16:1(9Z)/18:1(9Z)); PS(16:1(9Z)/18:1(9Z)); Phosphorylcholine; Pyrophosphate; S-Adenosylhomocysteine; S-Adenosylmethionine

## References
PMID 15489334, PMID 21183079, PMID 19468303, PMID 15161093, PMID 12693553